One subsystem of S78_minglc_871_04-11-2021 (andreas-wagner-uzh/community-assembly-2022), a genome-scale metabolic model of an organism or community that the file does not name: 5 reactions.
The model file names no subsystems; reactions are grouped by the subsystem or pathway that their identifiers have in BiGG, VMH, KEGG or MetaCyc, so a group may be only a fragment of its pathway.

reaction | equation | compartment | EC | gene rule | PMID
L-Homocysteine hydrogen-sulfide-lyase (deaminating) | H2O + Homocysteine ⇌ NH3 + 2-Oxobutyrate + H2S | cytosol | - | - | -
ADP:sulfate adenylyltransferase | ADP + Sulfate → Phosphate + APS | cytosol | - | - | -
AMP,sulfite:(FAD) oxidoreductase | APS + fadh2 → FAD + AMP + Sulfite | cytosol | - | - | -
3'-Phospho-5'-adenylyl sulfate 3'(2')-phosphohydrolase | H2O + 3-phosphoadenylylsulfate → Phosphate + APS | cytosol | - | - | -
Sulfite:oxygen oxidoreductase | H2O2 + Sulfate → H2O + O2 + Sulfite | cytosol | - | - | -

Subsystem: Sulfur metabolism